Pathway: Metabolic pathways - Bacillus thuringiensis serovar konkukian 97-27 (part 8 of 8)
KEGG pathway btk01100
Organism: Bacillus thuringiensis serovar konkukian 97-27 (Prokaryotes > Bacteria > Bacilli > Bacillus)
The steps and any description are KEGG's general ones. This genome's genes are matched to them by orthology.

Further reactions
* Peptide <=> L-Proline. Peptide + H2O <=> L-Proline + Peptide (R00135, EC 3.4.11.5). Catalysed by proline iminopeptidase: pip (BT9727_2001), hydrolase (BT9727_4398).
* L-Asparagine <=> L-Aspartate. ATP + L-Aspartate + Ammonia <=> AMP + Diphosphate + L-Asparagine (R00483, EC 6.3.1.1). Catalysed by aspartate--ammonia ligase: asnA (BT9727_1655).
* L-Asparagine <=> L-Aspartate. L-Asparagine + H2O <=> L-Aspartate + Ammonia (R00485, EC 3.5.1.1). Catalysed by L-asparaginase: ansA (BT9727_1378), aspG (BT9727_2884).
* Formamide <=> Ammonia. Formamide + H2O <=> Formate + Ammonia (R00524, EC 3.5.1.49). Catalysed by formamidase: BT9727_3682.
* L-Asparagine <=> L-Aspartate. ATP + L-Aspartate + L-Glutamine + H2O <=> AMP + Diphosphate + L-Asparagine + L-Glutamate (R00578, EC 6.3.5.4). Catalysed by asparagine synthase (glutamine-hydrolysing): asnO (BT9727_1055), asnO (BT9727_1586), asnB (BT9727_2035).
* ITP <=> IDP. ITP + H2O <=> IDP + Orthophosphate (R00719, EC 3.6.1.73). Catalysed by inosine/xanthosine triphosphatase: BT9727_4427.
* ITP <=> IMP. ITP + H2O <=> IMP + Diphosphate (R00720, EC 3.6.1.66). Catalysed by XTP/dITP diphosphohydrolase: BT9727_4217.
* ITP <=> IDP. ATP + IDP <=> ADP + ITP (R00722, EC 2.7.4.6). Catalysed by nucleoside-diphosphate kinase: ndk.
* Ethanol <=> Acetaldehyde. Ethanol + NAD+ <=> Acetaldehyde + NADH + H+ (R00754, EC 1.1.1.1). Catalysed by alcohol dehydrogenase: BT9727_0165, gbsB, adhB, BT9727_3273; S-(hydroxymethyl)glutathione dehydrogenase / alcohol dehydrogenase: adhB; acetaldehyde dehydrogenase / alcohol dehydrogenase: BT9727_4104; alcohol dehydrogenase, propanol-preferring: adhB.
* D-Ribose <=> D-Ribose 5-phosphate. ATP + D-Ribose <=> ADP + D-Ribose 5-phosphate (R01051, EC 2.7.1.15). Catalysed by ribokinase: rbsK (BT9727_0576).
* ADP-ribose <=> D-Ribose 5-phosphate. ADP-ribose + H2O <=> AMP + D-Ribose 5-phosphate (R01054, EC 3.6.1.13, 3.6.1.-). Catalysed by ADP-ribose diphosphatase: nudF (BT9727_3837).
* Butanal <=> Butanoyl-CoA. Butanal + CoA + NAD+ <=> Butanoyl-CoA + NADH + H+ (R01172, EC 1.2.1.10). Catalysed by acetaldehyde dehydrogenase / alcohol dehydrogenase: BT9727_4104.
* Butanoylphosphate <=> Butanoyl-CoA. Butanoyl-CoA + Orthophosphate <=> CoA + Butanoylphosphate (R01174, EC 2.3.1.19). Catalysed by phosphate butyryltransferase: ptb (BT9727_3909).
* O-Acetyl-L-homoserine <=> L-Homocysteine. O-Acetyl-L-homoserine + Hydrogen sulfide <=> L-Homocysteine + Acetate (R01287, EC 2.5.1.49). Catalysed by O-acetylhomoserine (thiol)-lyase: cysD.
* 2-Oxosuccinamate <=> Oxaloacetate. 2-Oxosuccinamate + H2O <=> Oxaloacetate + Ammonia (R00348, EC 3.5.1.3). Catalysed by omega-amidase: BT9727_3776.
* Acyl-[acyl-carrier protein] <=> trans-2,3-Dehydroacyl-[acyl-carrier protein]. Acyl-[acyl-carrier protein] + NADP+ <=> trans-2,3-Dehydroacyl-[acyl-carrier protein] + NADPH + H+ (R01404, EC 1.3.1.10). Catalysed by enoyl-[acyl-carrier protein] reductase I: fabI.
* Cob(I)alamin <=> Cobamide coenzyme. ATP + Cob(I)alamin <=> Triphosphate + Cobamide coenzyme (R01492, EC 2.5.1.17). Catalysed by cob(I)alamin adenosyltransferase: yvqK.
* Deoxycytidine <=> dCMP. dCMP + H2O <=> Deoxycytidine + Orthophosphate (R01664, EC 3.1.3.5). Catalysed by 5'-nucleotidase: BT9727_3842, BT9727_4686; 5'-nucleotidase / UDP-sugar diphosphatase: ushA.
* Deoxycytidine <=> dCMP. ATP + Deoxycytidine <=> ADP + dCMP (R01666, EC 2.7.1.74). Catalysed by deoxyadenosine/deoxycytidine kinase: dck.
* Butanoylphosphate <=> Butanoic acid. ATP + Butanoic acid <=> ADP + Butanoylphosphate (R01688, EC 2.7.2.7). Catalysed by butyrate kinase: ackA (BT9727_3907).
* Butanoic acid <=> Butanoyl-CoA. Butanoyl-CoA + Acetate <=> Butanoic acid + Acetyl-CoA (R01179, EC 2.8.3.8). Catalysed by acetate CoA/acetoacetate CoA-transferase alpha subunit: atoD; acetate CoA/acetoacetate CoA-transferase beta subunit: atoA.
* (R)-S-Lactoylglutathione <=> (R)-Lactate. (R)-S-Lactoylglutathione + H2O <=> Glutathione + (R)-Lactate (R01736, EC 3.1.2.6). Catalysed by hydroxyacylglutathione hydrolase: gloB (BT9727_2319), BT9727_4003.
* 2-Keto-D-gluconic acid <=> D-Gluconic acid. D-Gluconic acid + NADP+ <=> 2-Keto-D-gluconic acid + NADPH + H+ (R01739, EC 1.1.1.215). Catalysed by glyoxylate/hydroxypyruvate/2-ketogluconate reductase: BT9727_4613.
* O-Acetyl-L-homoserine <=> L-Homoserine. Acetyl-CoA + L-Homoserine <=> CoA + O-Acetyl-L-homoserine (R01776, EC 2.3.1.31). Catalysed by homoserine O-acetyltransferase/O-succinyltransferase: metX; homoserine O-succinyltransferase/O-acetyltransferase: metA.
* O-Acetyl-L-homoserine <=> L-Homocysteine. O-Acetyl-L-homoserine + Thiosulfate + Thioredoxin + H+ <=> L-Homocysteine + Sulfite + Thioredoxin disulfide + Acetate (R02026). Catalysed by cystathionine gamma-synthase: metC; O-acetylhomoserine (thiol)-lyase: cysD.
* Imidazole-4-acetaldehyde <=> Imidazole-4-acetate. Imidazole-4-acetaldehyde + NAD+ + H2O <=> Imidazole-4-acetate + NADH + H+ (R04065, EC 1.2.1.3). Catalysed by aldehyde dehydrogenase (NAD+): BT9727_1176, aldA, dhaS.
* N-Methylhistamine <=> Methylimidazole acetaldehyde. N-Methylhistamine + H2O + Oxygen <=> Methylimidazole acetaldehyde + Ammonia + Hydrogen peroxide (R04674, EC 1.4.3.4). Catalysed by monoamine oxidase: BT9727_1764, BT9727_1846.
* (S)-Lactaldehyde <=> Methylglyoxal. (S)-Lactaldehyde + NADP+ <=> Methylglyoxal + NADPH + H+ (R02260, EC 1.1.1.283). Catalysed by methylglyoxal/glyoxal reductase: aldo/keto reductase family (BT9727_0184), BT9727_3839, BT9727_4772.
* Nicotinamide-beta-riboside <=> Nicotinamide. Nicotinamide-beta-riboside + Orthophosphate <=> Nicotinamide + alpha-D-Ribose 1-phosphate (R02294, EC 2.4.2.1). Catalysed by purine-nucleoside phosphorylase: deoD; purine-nucleoside phosphorylase: deoD.
* Nicotinamide-beta-riboside <=> Nicotinamide D-ribonucleotide. Nicotinamide D-ribonucleotide + H2O <=> Nicotinamide-beta-riboside + Orthophosphate (R02323, EC 3.1.3.5). Catalysed by 5'-nucleotidase: BT9727_3842, BT9727_4686; 5'-nucleotidase / UDP-sugar diphosphatase: ushA.
* Nicotinamide D-ribonucleotide <=> NAD+. ATP + Nicotinamide D-ribonucleotide <=> Diphosphate + NAD+ (R00137, EC 2.7.7.18). Catalysed by nicotinate-nucleotide adenylyltransferase: nadD.
* Deoxycytidine <=> Deoxyuridine. Deoxycytidine + H2O <=> Deoxyuridine + Ammonia (R02485, EC 3.5.4.5). Catalysed by cytidine deaminase: cdd, BT9727_3387.
* Deoxyuridine <=> dUMP. ATP + Deoxyuridine <=> ADP + dUMP (R02099, EC 2.7.1.21). Catalysed by thymidine kinase: tdk.
* Deoxyuridine <=> dUMP. dUMP + H2O <=> Deoxyuridine + Orthophosphate (R02102, EC 3.1.3.5). Catalysed by 5'-nucleotidase: BT9727_3842, BT9727_4686; 5'-nucleotidase / UDP-sugar diphosphatase: ushA.
* Deoxyuridine <=> Uracil. Deoxyuridine + Orthophosphate <=> Uracil + 2-Deoxy-D-ribose 1-phosphate (R02484, EC 2.4.2.2, 2.4.2.1). Catalysed by pyrimidine-nucleoside phosphorylase: pyn, pdp; purine-nucleoside phosphorylase: deoD; purine-nucleoside phosphorylase: deoD.
* (R)-S-Lactoylglutathione <=> Methylglyoxal. (R)-S-Lactoylglutathione <=> Glutathione + Methylglyoxal (R02530, EC 4.4.1.5). Catalysed by lactoylglutathione lyase: BT9727_0717, BT9727_1942, BT9727_2750, BT9727_2965, gloA (BT9727_2976), BT9727_3080, BT9727_3138, glxI (BT9727_4899).
* beta-D-Fructose 6-phosphate <=> alpha-D-Glucose 6-phosphate. alpha-D-Glucose 6-phosphate <=> beta-D-Fructose 6-phosphate (R02740, EC 5.3.1.9). Catalysed by glucose-6-phosphate isomerase: pgi.
* 2-Deoxy-D-ribose 1-phosphate <=> 2-Deoxy-D-ribose 5-phosphate (R02749, EC 5.4.2.7). Catalysed by phosphopentomutase: deoB.
* 2-Deoxy-D-ribose 5-phosphate <=> D-Glyceraldehyde 3-phosphate. 2-Deoxy-D-ribose 5-phosphate <=> D-Glyceraldehyde 3-phosphate + Acetaldehyde (R01066, EC 4.1.2.4). Catalysed by deoxyribose-phosphate aldolase: deoC (BT9727_1732).
* 2-Deoxy-D-ribose 5-phosphate <=> Deoxyribose. 2-Deoxy-D-ribose 5-phosphate + ADP <=> Deoxyribose + ATP (R02750, EC 2.7.1.15). Catalysed by ribokinase: rbsK.
* 3-Oxoacyl-[acyl-carrier protein] <=> (3R)-3-Hydroxyacyl-[acyl-carrier protein]. (3R)-3-Hydroxyacyl-[acyl-carrier protein] + NADP+ <=> 3-Oxoacyl-[acyl-carrier protein] + NADPH + H+ (R02767, EC 1.1.1.100). Catalysed by 3-oxoacyl-[acyl-carrier protein] reductase: BT9727_0164, BT9727_1689, ydfG, BT9727_3125, BT9727_3169, BT9727_3314, fabG.
* (3R)-3-Hydroxyacyl-[acyl-carrier protein] <=> trans-2,3-Dehydroacyl-[acyl-carrier protein]. (3R)-3-Hydroxyacyl-[acyl-carrier protein] <=> trans-2,3-Dehydroacyl-[acyl-carrier protein] + H2O (R10208, EC 4.2.1.59). Catalysed by 3-hydroxyacyl-[acyl-carrier-protein] dehydratase: fabZ.
* UDP-N-acetylmuramoyl-L-alanine <=> UDP-N-acetylmuramoyl-L-alanyl-D-glutamate. ATP + UDP-N-acetylmuramoyl-L-alanine + D-Glutamate <=> ADP + Orthophosphate + UDP-N-acetylmuramoyl-L-alanyl-D-glutamate (R02783, EC 6.3.2.9). Catalysed by UDP-N-acetylmuramoylalanine--D-glutamate ligase: murD (BT9727_3654).
* UDP-N-acetylmuramoyl-L-alanyl-gamma-D-glutamyl-L-lysine <=> UDPMurNAc(oyl-L-Ala-D-gamma-Glu-L-Lys-D-Ala-D-Ala). ATP + UDP-N-acetylmuramoyl-L-alanyl-gamma-D-glutamyl-L-lysine + D-Alanyl-D-alanine <=> ADP + Orthophosphate + UDPMurNAc(oyl-L-Ala-D-gamma-Glu-L-Lys-D-Ala-D-Ala) (R04573, EC 6.3.2.10). Catalysed by UDP-N-acetylmuramoyl-tripeptide--D-alanyl-D-alanine ligase: murF.
* UDPMurNAc(oyl-L-Ala-D-gamma-Glu-L-Lys-D-Ala-D-Ala) <=> MurAc(oyl-L-Ala-D-gamma-Glu-L-Lys-D-Ala-D-Ala)-diphospho-undecaprenol. UDPMurNAc(oyl-L-Ala-D-gamma-Glu-L-Lys-D-Ala-D-Ala) + di-trans,poly-cis-Undecaprenyl phosphate <=> UMP + MurAc(oyl-L-Ala-D-gamma-Glu-L-Lys-D-Ala-D-Ala)-diphospho-undecaprenol (R05629, EC 2.7.8.13). Catalysed by phospho-N-acetylmuramoyl-pentapeptide-transferase: murY.
* MurAc(oyl-L-Ala-D-gamma-Glu-L-Lys-D-Ala-D-Ala)-diphospho-undecaprenol <=> Undecaprenyl-diphospho-N-acetylmuramoyl-(N-acetylglucosamine)-L-alanyl-gamma-D-glutamyl-L-lysyl-D-alanyl-D-alanine. MurAc(oyl-L-Ala-D-gamma-Glu-L-Lys-D-Ala-D-Ala)-diphospho-undecaprenol + UDP-N-acetyl-alpha-D-glucosamine <=> Undecaprenyl-diphospho-N-acetylmuramoyl-(N-acetylglucosamine)-L-alanyl-gamma-D-glutamyl-L-lysyl-D-alanyl-D-alanine + UDP (R05662, EC 2.4.1.227). Catalysed by UDP-N-acetylglucosamine--N-acetylmuramyl-(pentapeptide) pyrophosphoryl-undecaprenol N-acetylglucosamine transferase: murG.
* XTP <=> Xanthosine 5'-phosphate. XTP + H2O <=> Xanthosine 5'-phosphate + Diphosphate (R02720, EC 3.6.1.66). Catalysed by XTP/dITP diphosphohydrolase: BT9727_4217.
* 5-Hydroxyindoleacetaldehyde <=> Serotonin. Serotonin + H2O + Oxygen <=> 5-Hydroxyindoleacetaldehyde + Ammonia + Hydrogen peroxide (R02908, EC 1.4.3.4). Catalysed by monoamine oxidase: BT9727_1764, BT9727_1846.
* Pantetheine <=> Pantetheine 4'-phosphate. ATP + Pantetheine <=> ADP + Pantetheine 4'-phosphate (R02971, EC 2.7.1.33). Catalysed by type III pantothenate kinase: BT9727_0061; type II pantothenate kinase: BT9727_2652.
* 3-Mercaptolactate <=> Mercaptopyruvate. 3-Mercaptolactate + NAD+ <=> Mercaptopyruvate + NADH + H+ (R03104, EC 1.1.1.27). Catalysed by L-lactate dehydrogenase: ldh, ldhP, ldhB.
* UDP-N-acetylmuramoyl-L-alanine <=> UDP-N-acetylmuramate. ATP + UDP-N-acetylmuramate + L-Alanine <=> ADP + Orthophosphate + UDP-N-acetylmuramoyl-L-alanine (R03193, EC 6.3.2.8). Catalysed by UDP-N-acetylmuramate--alanine ligase: murC (BT9727_4420).
* O-Acetyl-L-homoserine <=> L-Cystathionine. O-Acetyl-L-homoserine + L-Cysteine <=> L-Cystathionine + Acetate (R03217, EC 2.5.1.48). Catalysed by cystathionine gamma-synthase: metC.
* 4-Trimethylammoniobutanal <=> 4-Trimethylammoniobutanoate. 4-Trimethylammoniobutanal + NAD+ + H2O <=> 4-Trimethylammoniobutanoate + NADH + H+ (R03283, EC 1.2.1.3). Catalysed by aldehyde dehydrogenase (NAD+): BT9727_1176, aldA, dhaS.
* 2',3'-Cyclic AMP <=> 3'-AMP. 2',3'-Cyclic AMP + H2O <=> 3'-AMP (R03537, EC 3.1.4.16). Catalysed by 2',3'-cyclic-nucleotide 2'-phosphodiesterase / 3'-nucleotidase: cpdC (BT9727_2304), cpdC (BT9727_3442), ushA (BT9727_3864); 2',3'-cyclic-nucleotide 2'-phosphodiesterase: BT9727_3518.
* 3'-AMP <=> Adenosine. 3'-AMP + H2O <=> Adenosine + Orthophosphate (R01562, EC 3.1.3.6). Catalysed by 2',3'-cyclic-nucleotide 2'-phosphodiesterase / 3'-nucleotidase: cpdC, ushA.
* 2',3'-Cyclic UMP <=> 3'-UMP. 2',3'-Cyclic UMP + H2O <=> 3'-UMP (R03538, EC 3.1.4.16). Catalysed by 2',3'-cyclic-nucleotide 2'-phosphodiesterase / 3'-nucleotidase: cpdC, ushA; 2',3'-cyclic-nucleotide 2'-phosphodiesterase: BT9727_3518.
* 3'-UMP <=> Uridine. 3'-UMP + H2O <=> Uridine + Orthophosphate (R01877, EC 3.1.3.6). Catalysed by 2',3'-cyclic-nucleotide 2'-phosphodiesterase / 3'-nucleotidase: cpdC, ushA.
* Carbamate <=> Carbamoyl phosphate. ATP + Carbamate <=> ADP + Carbamoyl phosphate (R01395, EC 2.7.2.2, 6.3.5.5). Catalysed by carbamate kinase: arcC; carbamoyl-phosphate synthase large subunit: carB; carbamoyl-phosphate synthase small subunit: carA.
* D-Allose 6-phosphate <=> D-Allulose 6-phosphate (R09030, EC 5.3.1.6). Catalysed by ribose 5-phosphate isomerase B: rpi.
* L-Selenocysteine <=> L-Alanine + Hydrogen selenide. L-Selenocysteine + Reduced acceptor <=> Hydrogen selenide + L-Alanine + Acceptor (R03599, EC 4.4.1.16). Catalysed by cysteine desulfurase / selenocysteine lyase: csd (BT9727_4690).
* Selenophosphoric acid <=> L-Selenocysteinyl-tRNA(Sec). L-Seryl-tRNA(Sec) + Selenophosphoric acid <=> L-Selenocysteinyl-tRNA(Sec) + Orthophosphate (R08219, EC 2.9.1.1). Catalysed by L-seryl-tRNA(Ser) seleniumtransferase: selA (BT9727_4579).
* Aminoacetone <=> Methylglyoxal. Aminoacetone + H2O + Oxygen <=> Methylglyoxal + Ammonia + Hydrogen peroxide (R02529, EC 1.4.3.4). Catalysed by monoamine oxidase: BT9727_1764, BT9727_1846.
* Phylloquinone <=> Phylloquinol. Phylloquinone + NADH + H+ <=> Phylloquinol + NAD+ (R03816, EC 1.6.5.2). Catalysed by NAD(P)H dehydrogenase (quinone): BT9727_3099, BT9727_4666.
* Glutaminyl-tRNA <=> L-Glutamyl-tRNA(Gln). Glutaminyl-tRNA + L-Glutamate + Orthophosphate + ADP <=> L-Glutamyl-tRNA(Gln) + L-Glutamine + ATP + H2O (R03905, EC 6.3.5.7). Catalysed by aspartyl-tRNA(Asn)/glutamyl-tRNA(Gln) amidotransferase subunit A: gatA, gatA (BT9727_0289); aspartyl-tRNA(Asn)/glutamyl-tRNA(Gln) amidotransferase subunit B: gatB (BT9727_0290); aspartyl-tRNA(Asn)/glutamyl-tRNA(Gln) amidotransferase subunit C: gatC (BT9727_0288).
* L-Glutamyl-tRNA(Gln) <=> L-Glutamate. ATP + L-Glutamate + tRNA(Gln) <=> AMP + Diphosphate + L-Glutamyl-tRNA(Gln) (R03651, EC 6.1.1.24). Catalysed by nondiscriminating glutamyl-tRNA synthetase: gltX.
* 2',3'-Cyclic CMP <=> 3'-CMP. 2',3'-Cyclic CMP + H2O <=> 3'-CMP (R03929, EC 3.1.4.16). Catalysed by 2',3'-cyclic-nucleotide 2'-phosphodiesterase / 3'-nucleotidase: cpdC, ushA; 2',3'-cyclic-nucleotide 2'-phosphodiesterase: BT9727_3518.
* 3'-CMP <=> Cytidine. 3'-CMP + H2O <=> Cytidine + Orthophosphate (R02370, EC 3.1.3.6). Catalysed by 2',3'-cyclic-nucleotide 2'-phosphodiesterase / 3'-nucleotidase: cpdC, ushA.
* 2-Aminoethylphosphonate <=> Phosphonoacetaldehyde. 2-Aminoethylphosphonate + Pyruvate <=> Phosphonoacetaldehyde + L-Alanine (R04152, EC 2.6.1.37). Catalysed by 2-aminoethylphosphonate-pyruvate transaminase: phnW (BT9727_1216).
* 2-Methylbut-2-enoyl-CoA <=> (S)-2-Methylbutanoyl-CoA. (S)-2-Methylbutanoyl-CoA + Acceptor <=> 2-Methylbut-2-enoyl-CoA + Reduced acceptor (R03172, EC 1.3.8.1, 1.3.8.7). Catalysed by butyryl-CoA dehydrogenase: BT9727_5025; acyl-CoA dehydrogenase: mmgC, acdA.
* O-1-Alk-1-enyl-2-acyl-sn-glycero-3-phosphoethanolamine <=> 1-Alkenyl-2-acylglycerol. O-1-Alk-1-enyl-2-acyl-sn-glycero-3-phosphoethanolamine + H2O <=> 1-Alkenyl-2-acylglycerol + Ethanolamine phosphate (R07381, EC 3.1.4.3). Catalysed by phospholipase C: plc.
* 5-Hydroxyindoleacetaldehyde <=> 5-Hydroxyindoleacetate. 5-Hydroxyindoleacetaldehyde + NAD+ + H2O <=> 5-Hydroxyindoleacetate + H+ + NADH (R04903, EC 1.2.1.3). Catalysed by aldehyde dehydrogenase (NAD+): BT9727_1176, aldA, dhaS.
* 5-Hydroxykynurenamine <=> 4,6-Dihydroxyquinoline. 5-Hydroxykynurenamine + H2O + Oxygen <=> 4,6-Dihydroxyquinoline + Ammonia + Hydrogen peroxide + H2O (R04908, EC 1.4.3.4). Catalysed by monoamine oxidase: BT9727_1764, BT9727_1846.
* L-Selenocysteine <=> L-Selenocystathionine. O-Phosphorylhomoserine + L-Selenocysteine <=> L-Selenocystathionine + Orthophosphate (R04944, EC 2.5.1.48). Catalysed by cystathionine gamma-synthase: metC.
* L-Selenocystathionine <=> Selenohomocysteine. L-Selenocystathionine + H2O <=> Selenohomocysteine + Ammonia + Pyruvate (R04941, EC 4.4.1.13). Catalysed by cysteine-S-conjugate beta-lyase: metC; cysteine-S-conjugate beta-lyase: patB.
* Selenohomocysteine <=> L-Selenomethionine. Selenohomocysteine + 5-Methyltetrahydropteroyltri-L-glutamate <=> L-Selenomethionine + Tetrahydropteroyltri-L-glutamate (R09365, EC 2.1.1.13, 2.1.1.14). Catalysed by 5-methyltetrahydrofolate--homocysteine methyltransferase: metH; 5-methyltetrahydropteroyltriglutamate--homocysteine methyltransferase: metE; methionine synthase / methylenetetrahydrofolate reductase (NADH): metE.
* L-Selenomethionine <=> Methaneselenol. L-Selenomethionine + H2O <=> Methaneselenol + Ammonia + 2-Oxobutanoate (R04770, EC 4.4.1.11). Catalysed by methionine-gamma-lyase: megL.
* L-Selenomethionine <=> Selenomethionyl-tRNA(Met). ATP + L-Selenomethionine + tRNA(Met) <=> AMP + Diphosphate + Selenomethionyl-tRNA(Met) (R04773, EC 6.1.1.10). Catalysed by methionyl-tRNA synthetase: metS (BT9727_0034), metG (BT9727_4747).
* L-Selenocysteine <=> L-Selenocystathionine. O-Succinyl-L-homoserine + L-Selenocysteine <=> L-Selenocystathionine + Succinate (R04946, EC 2.5.1.48). Catalysed by cystathionine gamma-synthase: metC.
* 2',3'-Cyclic GMP <=> Guanosine 3'-phosphate. 2',3'-Cyclic GMP + H2O <=> Guanosine 3'-phosphate (R05135, EC 3.1.4.16). Catalysed by 2',3'-cyclic-nucleotide 2'-phosphodiesterase / 3'-nucleotidase: cpdC, ushA; 2',3'-cyclic-nucleotide 2'-phosphodiesterase: BT9727_3518.
* Guanosine 3'-phosphate <=> Guanosine. Guanosine 3'-phosphate + H2O <=> Guanosine + Orthophosphate (R02148, EC 3.1.3.6). Catalysed by 2',3'-cyclic-nucleotide 2'-phosphodiesterase / 3'-nucleotidase: cpdC, ushA.
* trans-3-Chloroacrylic acid <=> trans-3-Chloroallyl aldehyde. trans-3-Chloroallyl aldehyde + H2O <=> trans-3-Chloroacrylic acid + 2 H+ (R05237, EC 1.2.1.3). Catalysed by aldehyde dehydrogenase (NAD+): BT9727_1176, aldA, dhaS.
* trans-3-Chloroallyl aldehyde <=> trans-3-Chloro-2-propene-1-ol. trans-3-Chloro-2-propene-1-ol + NAD+ <=> trans-3-Chloroallyl aldehyde + NADH + H+ (R05233, EC 1.1.1.1). Catalysed by alcohol dehydrogenase: BT9727_0165, gbsB, adhB, BT9727_3273; S-(hydroxymethyl)glutathione dehydrogenase / alcohol dehydrogenase: adhB; acetaldehyde dehydrogenase / alcohol dehydrogenase: BT9727_4104; alcohol dehydrogenase, propanol-preferring: adhB.
* cis-3-Chloroacrylic acid <=> cis-3-Chloroallyl aldehyde. cis-3-Chloroallyl aldehyde + H2O <=> cis-3-Chloroacrylic acid + 2 H+ (R05238, EC 1.2.1.3). Catalysed by aldehyde dehydrogenase (NAD+): BT9727_1176, aldA, dhaS.
* cis-3-Chloroallyl aldehyde <=> cis-3-Chloro-2-propene-1-ol. cis-3-Chloro-2-propene-1-ol + NAD+ <=> cis-3-Chloroallyl aldehyde + NADH + H+ (R05234, EC 1.1.1.1). Catalysed by alcohol dehydrogenase: BT9727_0165, gbsB, adhB, BT9727_3273; S-(hydroxymethyl)glutathione dehydrogenase / alcohol dehydrogenase: adhB; acetaldehyde dehydrogenase / alcohol dehydrogenase: BT9727_4104; alcohol dehydrogenase, propanol-preferring: adhB.
* Chloroacetic acid <=> Chloroacetaldehyde. Chloroacetaldehyde + NAD+ + H2O <=> Chloroacetic acid + NADH + H+ (R05286, EC 1.2.1.3). Catalysed by aldehyde dehydrogenase (NAD+): BT9727_1176, aldA, dhaS.
* Chloroacetic acid <=> Glycolate. Chloroacetic acid + H2O <=> Glycolate + Hydrochloric acid (R05287, EC 3.8.1.2). Catalysed by 2-haloacid dehalogenase: hydrolase (BT9727_3132), hydrolase (BT9727_5088).
* 4-Chlorocatechol <=> 5-Chloro-2-hydroxymuconic semialdehyde. 4-Chlorocatechol + Oxygen <=> 5-Chloro-2-hydroxymuconic semialdehyde (R05406, EC 1.13.11.2). Catalysed by catechol 2,3-dioxygenase: BT9727_3290, BT9727_4093.
* (R)-Lipoate <=> Lipoyl-AMP. ATP + (R)-Lipoate <=> Diphosphate + Lipoyl-AMP (R07770, EC 6.3.1.20). Catalysed by lipoate---protein ligase: lplA.
* 1D-chiro-Inositol <=> 1-Keto-D-chiro-inositol. 1D-chiro-Inositol + NAD+ <=> 1-Keto-D-chiro-inositol + NADH + H+ (R09951, EC 1.1.1.369). Catalysed by myo-inositol 2-dehydrogenase / D-chiro-inositol 1-dehydrogenase: BT9727_2295.
* Maltose 6'-phosphate <=> Maltose. Maltose 6'-phosphate + H2O <=> Maltose + Orthophosphate (R10486, EC 3.1.3.90). Catalysed by maltose 6'-phosphate phosphatase: BT9727_0349.
* (S)-2-Aminobutanoate <=> 2-Oxobutanoate. (S)-2-Aminobutanoate + 2-Oxoglutarate <=> 2-Oxobutanoate + L-Glutamate (R10991, EC 2.6.1.42). Catalysed by branched-chain amino acid aminotransferase: ilvE.
* (R)-Lipoate <=> Enzyme N6-(lipoyl)lysine. ATP + (R)-Lipoate + [Lipoyl-carrier protein]-L-lysine <=> Protein N6-(lipoyl)lysine + AMP + Diphosphate (R11143, EC 6.3.1.20). Catalysed by lipoate---protein ligase: lplA.
* Isomaltose <=> D-Glucose. Isomaltose + H2O <=> alpha-D-Glucose + D-Glucose (R01718, EC 3.2.1.10). Catalysed by oligo-1,6-glucosidase: malL.
* Acyl-[acyl-carrier protein] <=> Acyl phosphate. Acyl-[acyl-carrier protein] + Orthophosphate <=> Acyl phosphate + Acyl-carrier protein (R12240, EC 2.3.1.274). Catalysed by phosphate acyltransferase: plsX (BT9727_3594).
* (R)-Lipoate <=> Lipoylprotein. ATP + (R)-Lipoate + Glycine cleavage system H <=> Lipoylprotein + AMP + Diphosphate (R12433, EC 6.3.1.20). Catalysed by lipoate---protein ligase: lplA.
* Dihydrolipoate <=> Dihydrolipoyl-AMP. ATP + Dihydrolipoate <=> Dihydrolipoyl-AMP + Diphosphate (R12434). Catalysed by lipoate---protein ligase: lplA.
* Acyl-[acyl-carrier protein] + Malonyl-[acyl-carrier protein] <=> 3-Oxoacyl-[acyl-carrier protein] + CO2 + Acyl-carrier protein (R02768, EC 2.3.1.179). Catalysed by 3-oxoacyl-[acyl-carrier-protein] synthase II: fabF.

Other genes on the map
* atpB (BT9727_4994): ATP synthase F0, subunit A [K02108]
* atpF (BT9727_4992): ATP synthase F0, subunit B [K02109]
* atpE (BT9727_4993): ATP synthase F0, subunit C [K02110]
* atpA (BT9727_4990): ATP synthase F1, alpha subunit [K02111; EC 7.1.2.2, 7.2.2.1]
* atpD (BT9727_4987): ATP synthase F1, beta subunit [K02112; EC 7.1.2.2, 7.2.2.1]
* atpH (BT9727_4991): ATP synthase F1, delta subunit [K02113]
* atpC (BT9727_4986): ATP synthase F1, epsilon subunit [K02114]
* atpG (BT9727_4988): ATP synthase F1, gamma subunit [K02115]
* ctaD (BT9727_3686): cytochrome c oxidase, subunit I [K02274; EC 7.1.1.9]
* ctaC (BT9727_3687): cytochrome c oxidase, subunit II [K02275; EC 7.1.1.9]
* ctaE (BT9727_3685): cytochrome c oxidase, subunit III [K02276; EC 7.1.1.9]
* ctaF (BT9727_3684): cytochrome c oxidase, subunit IV [K02277; EC 7.1.1.9]
* nagB (BT9727_3795): glucosamine-6-phosphate isomerase [K02564; EC 3.5.99.6]
* qcrA (BT9727_1404): menaquinol-cytochrome c reductase, iron-sulfur subunit [K03886; EC 7.1.1.8]
* qcrB (BT9727_1405): menaquinol-cytochrome c reductase, cytochrome b subunit [K03887; EC 7.1.1.8]
* qcrC (BT9727_1406): menaquinol-cytochrome c reductase, cytochrome c subunit [K03888; EC 7.1.1.8]
* BT9727_1430: penicillin-binding protein [K05366; EC 2.4.99.28, 3.4.16.4]
* pbp1A (BT9727_2122): penicillin-binding protein 1A [K05366; EC 2.4.99.28, 3.4.16.4]
* dacA (BT9727_0010): serine-type D-Ala-D-Ala carboxypeptidase (D-alanyl-D-alanine carboxypeptidase) [K07258; EC 3.4.16.4]
* dacF (BT9727_1169): D-alanyl-D-alanine carboxypeptidase [K07258; EC 3.4.16.4]
* dacB (BT9727_1352): D-alanyl-D-alanine carboxypeptidase [K07258; EC 3.4.16.4]
* dacA (BT9727_1784): D-alanyl-D-alanine carboxypeptidase [K07258; EC 3.4.16.4]
* dacA (BT9727_2339): D-alanyl-D-alanine carboxypeptidase [K07258; EC 3.4.16.4]
* dacF (BT9727_3816): D-alanyl-D-alanine carboxypeptidase [K07258; EC 3.4.16.4]
* vanY (BT9727_4720): serine-type D-Ala-D-Ala carboxypeptidase (D-alanyl-D-alanine carboxypeptidase) [K07258; EC 3.4.16.4]
* BT9727_5070: D-alanyl-D-alanine carboxypeptidase (serine-type D-Ala-D-Ala carboxypeptidase) [K07258; EC 3.4.16.4]
* BT9727_1885: D-alanyl-D-alanine carboxypeptidase [K07260; EC 3.4.17.14]
* dacA (BT9727_2308): D-alanyl-D-alanine carboxypeptidase family protein [K07260; EC 3.4.17.14]
* dacF (BT9727_4249): D-alanyl-D-alanine carboxypeptidase [K07260; EC 3.4.17.14]
* vanY (BT9727_4581): D-alanyl-D-alanine carboxypeptidase [K07260; EC 3.4.17.14]
* spoVD (BT9727_3657): sporulation specific penicillin-binding protein [K08384]
* BT9727_3658: penicillin-binding protein [K08724]
* pbpF (BT9727_0983): penicillin-binding protein 1 [K12555; EC 2.4.99.28, 3.4.16.4]
* pbp2A (BT9727_1337): penicillin-binding protein 2A [K12555; EC 2.4.99.28, 3.4.16.4]
* BT9727_5055: penicillin-binding protein [K21464; EC 2.4.99.28, 3.4.16.4]
* pbpA (BT9727_2290): penicillin-binding protein [K21465]
* BT9727_2420: penicillin-binding protein, transpeptidase domain [K21465]
* BT9727_2842: penicillin-binding protein [K21465]
* pbpA (BT9727_4013): penicillin-binding protein [K21465]
* BT9727_1815: conserved hypothetical protein, possible acyl carrier protein [K24111]
* BT9727_1050: fumarylacetoacetate hydrolase family protein [K29029; EC 5.3.2.2]

Modules complete in this genome
* Lysine biosynthesis, DAP aminotransferase pathway, aspartate => lysine (M00527)
* Valine/isoleucine biosynthesis, pyruvate => valine / 2-oxobutanoate => isoleucine (M00019)
* Cysteine biosynthesis, serine => cysteine (M00021)
* Shikimate pathway, phosphoenolpyruvate + erythrose-4P => chorismate (M00022)
* Tryptophan biosynthesis, chorismate => tryptophan (M00023)
* Riboflavin biosynthesis, plants and bacteria, GTP => riboflavin/FMN/FAD (M00125)
* Tetrahydrofolate biosynthesis, GTP => THF (M00126)
* C10-C20 isoprenoid biosynthesis, bacteria (M00364)
* Histidine biosynthesis, PRPP => histidine (M00026)
* Ornithine biosynthesis, glutamate => ornithine (M00028)
* De novo purine biosynthesis, PRPP + glutamine => IMP (M00048)
* Adenine ribonucleotide biosynthesis, IMP => ADP,ATP (M00049)
* Guanine ribonucleotide biosynthesis, IMP => GDP,GTP (M00050)
* Pyrimidine ribonucleotide biosynthesis, UMP => UDP/UTP,CDP/CTP (M00052)
* Deoxyribonucleotide biosynthesis, ADP/GDP/CDP/UDP => dATP/dGTP/dCTP/dUTP (M00053)
* Methionine salvage pathway (M00034)
* beta-Oxidation, acyl-CoA synthesis (M00086)
* Polyamine biosynthesis, arginine => agmatine => putrescine => spermidine (M00133)
* GABA biosynthesis, eukaryotes, putrescine => GABA (M00135)
* C1-unit interconversion, prokaryotes (M00140)
* Histidine degradation, histidine => N-formiminoglutamate => glutamate (M00045)
* Citrate cycle, first carbon oxidation, oxaloacetate => 2-oxoglutarate (M00010)
* Citrate cycle, second carbon oxidation, 2-oxoglutarate => oxaloacetate (M00011)
* Glyoxylate cycle (M00012)
* Glycolysis, core module involving three-carbon compounds (M00002)
* Gluconeogenesis, oxaloacetate => fructose-6P (M00003)
* Pentose phosphate pathway (Pentose phosphate cycle) (M00004)
* PRPP biosynthesis, ribose-5P => PRPP (M00005)
* Pentose phosphate pathway, oxidative phase, glucose-6P => ribulose-5P (M00006)
* Glycolysis (Embden-Meyerhof pathway), glucose => pyruvate (M00001)
* NAD biosynthesis, aspartate => quinolinate => NAD (M00115)
* Menaquinone biosynthesis, chorismate (+ polyprenyl-PP) => menaquinol (M00116)
* Pantothenate biosynthesis, valine/L-aspartate => pantothenate (M00119)
* Lysine biosynthesis, acetyl-DAP pathway, aspartate => lysine (M00525)
* Pentose phosphate pathway, non-oxidative phase, fructose-6P => ribose-5P (M00007)
* Citrate cycle (TCA cycle, Krebs cycle) (M00009)
* Proline biosynthesis, glutamate => proline (M00015)
* Methionine biosynthesis, aspartate => homoserine => methionine (M00017)
* Threonine biosynthesis, aspartate => homoserine => threonine (M00018)
* Coenzyme A biosynthesis, pantothenate => CoA (M00120)
* Biotin biosynthesis, pimeloyl-ACP/CoA => biotin (M00123)
* C5 isoprenoid biosynthesis, non-mevalonate pathway (M00096)
* Cytochrome bc1 complex respiratory unit (M00151)
* Cytochrome c oxidase, prokaryotes (M00155)
* UDP-Glc biosynthesis, Glc => UDP-Glc (M00549)
* Glycine cleavage system (M00621)
* Cytochrome aa3-600 menaquinol oxidase (M00416)
* Isoleucine biosynthesis, threonine => 2-oxobutanoate => isoleucine (M00570)
* Pimeloyl-ACP biosynthesis, BioC-BioH pathway, malonyl-ACP => pimeloyl-ACP (M00572)
* F-type ATPase, prokaryotes and chloroplasts (M00157)
* Phosphate acetyltransferase-acetate kinase pathway, acetyl-CoA => acetate (M00579)
* Leucine biosynthesis, 2-oxoisovalerate => 2-oxoisocaproate (M00432)
* Fatty acid biosynthesis, initiation (M00082)
* Fatty acid biosynthesis, elongation (M00083)
* Pyruvate oxidation, pyruvate => acetyl-CoA (M00307)
* Cysteine biosynthesis, methionine => cysteine (M00609)
* beta-Oxidation (M00087)
* Phosphatidylethanolamine (PE) biosynthesis, PA => PS => PE (M00093)
* Arginine biosynthesis, ornithine => arginine (M00844)
* Siroheme biosynthesis, glutamyl-tRNA => siroheme (M00846)
* dTDP-L-Rha biosynthesis, Glc-1P => dTDP-L-Rha (M00793)
* Glycogen biosynthesis, glucose-1P => glycogen/starch (M00854)
* Lipoic acid biosynthesis, animals and bacteria, octanoyl-ACP => dihydrolipoyl-H => dihydrolipoyl-E2 (M00883)
* Molybdenum cofactor biosynthesis, GTP => molybdenum cofactor (M00880)
* Proline degradation, proline => glutamate (M00970)
* Proline metabolism (M00972)
* Heme biosynthesis, bacteria, glutamyl-tRNA => coproporphyrin III => heme (M00926)
* UDP-GlcNAc biosynthesis, prokaryotes, Fru-6P => UDP-GlcNAc (M00909)
* Pyridoxal phosphate biosynthesis, R5P + glyceraldehyde-3P + glutamine => pyridoxal-P (M00916)
* Thiamine salvage pathway, HMP/HET => TMP (M00899)
* UDP-MurNAc biosynthesis, Fru-6P => UDP-MurNAc (M00995)
* PreQ1 biosynthesis, GTP => 7-Aminomethyl-7-deazaguanine (M00988)
* UDP-ManNAcA biosynthesis, UDP-GlcNAc => UDP-ManNAcA (M01014)
* Petrobactin biosynthesis, spermidine => petrobactin (M01060)
* Methylcitrate cycle (M00982)
* UDP-XylNAc biosynthesis, UDP-GlcNAc => UDP-XylNAc (M01005)

Related pathways
* Glycolysis / Gluconeogenesis; Citrate cycle (TCA cycle); Pentose phosphate pathway; Pentose and glucuronate interconversions; Fructose and mannose metabolism; Galactose metabolism; Ascorbate and aldarate metabolism; Fatty acid biosynthesis; Fatty acid degradation; Ubiquinone and other terpenoid-quinone biosynthesis; Oxidative phosphorylation; Arginine biosynthesis; Purine metabolism; Pyrimidine metabolism; Alanine, aspartate and glutamate metabolism; Glycine, serine and threonine metabolism; Monobactam biosynthesis; Cysteine and methionine metabolism; Valine, leucine and isoleucine degradation; Valine, leucine and isoleucine biosynthesis; Lysine biosynthesis; Lysine degradation; Penicillin and cephalosporin biosynthesis; Arginine and proline metabolism; Carbapenem biosynthesis; Histidine metabolism; Tyrosine metabolism; Phenylalanine metabolism; Chlorocyclohexane and chlorobenzene degradation; Benzoate degradation; Tryptophan metabolism; Phenylalanine, tyrosine and tryptophan biosynthesis; Novobiocin biosynthesis; beta-Alanine metabolism; Taurine and hypotaurine metabolism; Phosphonate and phosphinate metabolism; Selenocompound metabolism; Cyanoamino acid metabolism; D-Amino acid metabolism; Glutathione metabolism; Starch and sucrose metabolism; Amino sugar and nucleotide sugar metabolism; Streptomycin biosynthesis; Polyketide sugar unit biosynthesis; Acarbose and validamycin biosynthesis; O-Antigen nucleotide sugar biosynthesis; O-Antigen repeat unit biosynthesis; Exopolysaccharide biosynthesis; Peptidoglycan biosynthesis; Teichoic acid biosynthesis; Glycerolipid metabolism; Inositol phosphate metabolism; Glycerophospholipid metabolism; alpha-Linolenic acid metabolism; Pyruvate metabolism; Xylene degradation; Chloroalkane and chloroalkene degradation; Naphthalene degradation; Aminobenzoate degradation; Glyoxylate and dicarboxylate metabolism; Propanoate metabolism; Styrene degradation; Butanoate metabolism; C5-Branched dibasic acid metabolism; One carbon pool by folate; Methane metabolism; Carbon fixation by Calvin cycle; Other carbon fixation pathways; Thiamine metabolism; Riboflavin metabolism; Vitamin B6 metabolism; Nicotinate and nicotinamide metabolism; Pantothenate and CoA biosynthesis; Biotin metabolism; Lipoic acid metabolism; Folate biosynthesis; Porphyrin metabolism; Terpenoid backbone biosynthesis; Pinene, camphor and geraniol degradation; Nitrogen metabolism; Sulfur metabolism; Degradation of flavonoids; Biosynthesis of various plant secondary metabolites; Biosynthesis of siderophore group nonribosomal peptides
